A KEGG organism pathway
Organism: Pseudomonas aeruginosa PAO1-VE13 (Prokaryotes > Bacteria > other Gammaproteobacteria > Pseudomonas)
Projected from a reference pathway through KEGG orthologs, so not all of it need apply to this organism.

[Reaction sequence 1 (genes listed for only part of it)]
1. L-Lysine => 5-Aminopentanamide. Reaction R00449. No gene is listed for this step.
2. 5-Aminopentanamide => 5-Aminopentanoate. Reaction R02273. No gene is listed for this step.
3. 5-Aminopentanoate <=> 5-Oxopentanoate. 5-Aminopentanoate + 2-Oxoglutarate <=> 5-Oxopentanoate + L-Glutamate (R02274, EC 2.6.1.48). Catalysed by 5-aminovalerate/4-aminobutyrate aminotransferase: gabT (N297_272).
4. 5-Oxopentanoate <=> Glutarate. 5-Oxopentanoate + NAD+ + H2O <=> Glutarate + NADH + H+ (R02401, EC 1.2.1.20). Catalysed by succinate-semialdehyde dehydrogenase / glutarate-semialdehyde dehydrogenase: gabD (N297_271).
5. Glutarate + 2-Oxoglutarate => (S)-2-Hydroxyglutarate + Succinate. Reaction R12216. No gene is listed for this step.
6. (S)-2-Hydroxyglutarate => 2-Oxoglutarate. Reaction R12217. No gene is listed for this step.
7. From the product of step 4: Glutarate => Glutaryl-CoA. Glutarate + Succinyl-CoA <=> Glutaryl-CoA + Succinate (R13035, EC 2.8.3.-). Catalysed by glutaryl-CoA transferase: N297_456.
8. Glutaryl-CoA => Crotonoyl-CoA. Glutaryl-CoA + Electron-transferring flavoprotein <=> Crotonoyl-CoA + Reduced electron-transferring flavoprotein + CO2 (R02488, EC 1.3.8.6). Catalysed by glutaryl-CoA dehydrogenase: N297_457.
9. Crotonoyl-CoA => (S)-3-Hydroxybutanoyl-CoA. (S)-3-Hydroxybutanoyl-CoA <=> Crotonoyl-CoA + H2O (R03026, EC 4.2.1.17). Catalysed by enoyl-CoA hydratase: N297_1674, N297_3715; 3-hydroxyacyl-CoA dehydrogenase / enoyl-CoA hydratase / 3-hydroxybutyryl-CoA epimerase: N297_1785; 3-hydroxyacyl-CoA dehydrogenase / enoyl-CoA hydratase / 3-hydroxybutyryl-CoA epimerase / enoyl-CoA isomerase: fadB (N297_3120).
10. (S)-3-Hydroxybutanoyl-CoA <=> Acetoacetyl-CoA. (S)-3-Hydroxybutanoyl-CoA + NAD+ <=> Acetoacetyl-CoA + NADH + H+ (R01975, EC 1.1.1.35). Catalysed by 3-hydroxyacyl-CoA dehydrogenase / enoyl-CoA hydratase / 3-hydroxybutyryl-CoA epimerase: N297_1785; 3-hydroxyacyl-CoA dehydrogenase / enoyl-CoA hydratase / 3-hydroxybutyryl-CoA epimerase / enoyl-CoA isomerase: fadB.
11. Acetoacetyl-CoA => Acetyl-CoA. 2 Acetyl-CoA <=> CoA + Acetoacetyl-CoA (R00238, EC 2.3.1.9). Catalysed by acetyl-CoA C-acetyltransferase: N297_1784, N297_2064, N297_2626, N297_4054, N297_4951.

[Further reactions]
Delta1-Piperideine-2-carboxylate => L-Pipecolate. L-Pipecolate + NADP+ <=> Delta1-Piperideine-2-carboxylate + NADPH + H+ (R02203, EC 1.5.1.21). Catalysed by delta1-piperideine-2-carboxylate reductase: N297_1291.
L-Pipecolate => (S)-2,3,4,5-Tetrahydropyridine-2-carboxylate. (S)-2,3,4,5-Tetrahydropyridine-2-carboxylate <=> L-Pipecolate (R08414). Catalysed by L-pipecolate oxidase: N297_1064.
L-2-Aminoadipate 6-semialdehyde <=> L-2-Aminoadipate (R13037). Catalysed by L-aminoadipate-semialdehyde dehydrogenase: N297_1063.
[Dihydrolipoyllysine-residue succinyltransferase] S-glutaryldihydrolipoyllysine => Glutaryl-CoA. Glutaryl-CoA + Enzyme N6-(dihydrolipoyl)lysine <=> CoA + [Dihydrolipoyllysine-residue succinyltransferase] S-glutaryldihydrolipoyllysine (R02571, EC 2.3.1.61). Catalysed by 2-oxoglutarate dehydrogenase E2 component (dihydrolipoamide succinyltransferase): sucB (N297_1631).
Enzyme N6-(dihydrolipoyl)lysine => Enzyme N6-(lipoyl)lysine. Enzyme N6-(dihydrolipoyl)lysine + NAD+ <=> Enzyme N6-(lipoyl)lysine + NADH + H+ (R07618, EC 1.8.1.4). Catalysed by dihydrolipoyl dehydrogenase: lpdA (N297_1632), lpdA (N297_2323), lpdA (N297_4998).
4-Trimethylammoniobutanal => 4-Trimethylammoniobutanoate. 4-Trimethylammoniobutanal + NAD+ + H2O <=> 4-Trimethylammoniobutanoate + NADH + H+ (R03283, EC 1.2.1.3). Catalysed by aldehyde dehydrogenase (NAD+): N297_5069.

This pathway is Lysine degradation - Pseudomonas aeruginosa PAO1-VE13.
KEGG pathway paev00310
Class: Metabolism > Amino acid metabolism
